72759.16 (emmamglass/PATHGENN): genome-scale metabolic model of Staphylococcus aureus
File 72759.16.sbml in the GitHub repository emmamglass/PATHGENN.

The model has 1158 reactions, 1218 metabolites and 874 genes. Metabolites by compartment: cytosol 1180, extracellular 38.
The model file names no subsystems; reactions are grouped by the subsystem or pathway that their identifiers have in BiGG, VMH, KEGG or MetaCyc, so a group may be only a fragment of its pathway.

Subsystems (reactions, genes):
- Reactions with no subsystem: 97, 124
- Purine metabolism: 80, 77
- Pyrimidine metabolism: 70, 55
- Exchange and demand reactions: 46, 0
- Fatty acid biosynthesis: 39, 17
- Arginine and proline metabolism: 33, 40
- Transport: 33, 0
- Glycolysis / Gluconeogenesis: 31, 54
- Glycine, serine and threonine metabolism: 28, 33
- Cysteine and methionine metabolism: 24, 26
- Ubiquinone and other terpenoid-quinone biosynthesis: 22, 20
- Porphyrin and chlorophyll metabolism: 22, 31
- Pentose phosphate pathway: 21, 28
- Metabolism of xenobiotics by cytochrome P450: 20, 5
- Phenylalanine, tyrosine and tryptophan biosynthesis: 19, 24
- Fatty acid elongation: 19, 5
- Amino sugar and nucleotide sugar metabolism: 18, 23
- Alanine, aspartate and glutamate metabolism: 17, 23
- Folate biosynthesis: 17, 15
- Valine, leucine and isoleucine biosynthesis: 16, 10
- Glycerophospholipid metabolism: 16, 20
- Pantothenate and CoA biosynthesis: 15, 14
- Histidine metabolism: 15, 18
- Nicotinate and nicotinamide metabolism: 14, 17
- Pyruvate metabolism: 14, 26
- Valine, leucine and isoleucine degradation: 14, 11
- One carbon pool by folate: 13, 11
- Galactose metabolism: 13, 21
- Starch and sucrose metabolism: 13, 16
- Terpenoid backbone biosynthesis: 13, 11
- Phenylalanine metabolism: 12, 20
- Citrate cycle (TCA cycle): 12, 15
- Lysine biosynthesis: 11, 18
- Methane metabolism: 11, 11
- Tryptophan metabolism: 11, 14
- Drug metabolism - other enzymes: 10, 10
- Riboflavin metabolism: 10, 15
- Pentose and glucuronate interconversions: 9, 13
- Glycerolipid metabolism: 9, 17
- Fructose and mannose metabolism: 9, 16
- Peptidoglycan biosynthesis: 9, 10
- Thiamine metabolism: 9, 12
- Benzoate degradation: 8, 10
- Glutathione metabolism: 8, 6
- Fatty Acid Degradation: 8, 13
- Selenocompound metabolism: 7, 23
- Propanoate metabolism: 7, 10
- Vitamin B6 metabolism: 7, 8
- Limonene and pinene degradation: 6, 10
- Glyoxylate and dicarboxylate metabolism: 6, 17
- Butanoate metabolism: 6, 5
- Glucosinolate biosynthesis: 6, 1
- Biotin metabolism: 6, 6
- Sulfur metabolism: 5, 9
- beta-Alanine metabolism: 5, 7
- Nitrogen metabolism: 4, 12
- Chloroalkane and chloroalkene degradation: 4, 8
- Ascorbate and aldarate metabolism: 4, 12
- D-Alanine metabolism: 4, 8
- Streptomycin biosynthesis: 4, 11
- Drug metabolism - cytochrome P450: 4, 5
- Aminobenzoate degradation: 4, 5
- Nitrotoluene degradation: 4, 2
- Primary bile acid biosynthesis: 4, 1
- Chlorocyclohexane and chlorobenzene degradation: 3, 6
- Xylene degradation: 3, 3
- Tyrosine metabolism: 3, 6
- Styrene degradation: 3, 5
- Inositol phosphate metabolism: 3, 4
- Cyanoamino acid metabolism: 3, 2
- Taurine and hypotaurine metabolism: 3, 4
- D-Glutamine and D-glutamate metabolism: 3, 4
- D-Arginine and D-ornithine metabolism: 3, 2
- Carotenoid biosynthesis: 3, 2
- staphyloxanthin biosynthesis: 3, 1
- alpha-Linolenic acid metabolism: 3, 1
- superpathway of phospholipid biosynthesis I (bacteria): 3, 0
- Arachidonic acid metabolism: 2, 2
- Lipoic acid metabolism: 2, 4
- molybdenum cofactor biosynthesis: 2, 4
- Lipopolysaccharide biosynthesis: 2, 2
- Naphthalene degradation: 2, 4
- Caprolactam degradation: 2, 6
- Sphingolipid metabolism: 2, 2
- Phenylpropanoid biosynthesis: 2, 2
- Ether lipid metabolism: 2, 3
- Carbon fixation in photosynthetic organisms: 2, 4
- Aminoacyl-tRNA biosynthesis: 2, 3
- Geraniol degradation: 2, 1
- thiazole biosynthesis III (eukaryotes): 2, 0
- C4 photosynthetic carbon assimilation cycle, NAD-ME type: 2, 0
- Steroid degradation: 1, 1
- glycerol degradation V: 1, 5
- Retinol metabolism: 1, 3
- Biosynthesis of unsaturated fatty acids: 1, 4
- Carbon fixation pathways in prokaryotes: 1, 1
- beta-alanine biosynthesis II: 1, 3
- citrate lyase activation: 1, 1
- pyruvate fermentation to acetate and lactate I: 1, 5
- superpathway of cytosolic glycolysis (plants), pyruvate dehydrogenase and TCA cycle: 1, 4
- ribose phosphorylation: 1, 1
- Butirosin and neomycin biosynthesis: 1, 3
- Steroid hormone biosynthesis: 1, 1
- C5-Branched dibasic acid metabolism: 1, 2
- Penicillin and cephalosporin biosynthesis: 1, 1
- enterobacterial common antigen biosynthesis: 1, 1
- superpathway of seleno-compound metabolism: 1, 3
- 4-hydroxyphenylacetate degradation: 1, 1
- fatty acid beta-oxidation II (peroxisome): 1, 1
- Phosphonate and phosphinate metabolism: 1, 1
- Biosynthesis of ansamycins: 1, 2
- N-Glycan biosynthesis: 1, 1
- unsaturated, even numbered fatty acid beta-oxidation: 1, 1
- Polyketide sugar unit biosynthesis: 1, 1
- Steroid biosynthesis: 1, 1
- base-degraded thiamine salvage: 1, 1
- Ethylbenzene degradation: 1, 1
- trehalose degradation I (low osmolarity): 1, 1
- Lysine degradation: 1, 1
- Synthesis and degradation of ketone bodies: 1, 1
- L-lysine biosynthesis I: 1, 0
- coenzyme B/coenzyme M regeneration II (ferredoxin-dependent): 1, 0
- rubber biosynthesis: 1, 0
- iron reduction and absorption: 1, 0
- coenzyme B/coenzyme M regeneration V (formate-dependent): 1, 0
- poly(ribitol phosphate) wall teichoic acid biosynthesis I (B. subtilis): 1, 0
- stearate biosynthesis III (fungi): 1, 0

Biomass reaction Biomass Reaction: 0.4 Protein biosynthesis + 0.15 RNA transcription + 0.05 DNA replication + 0.05 Lipid + 0.2 Cell Wall polymer + 0.2 Cofactor Pool + 20 H2O + 20 ATP => Biomass + 20 ADP + 20 Phosphate